Glycerophospholipid metabolism in Kandleria vitulina DSM 20405
Subsystem of EMBL GEMs Kandleria vitulina DSM 20405, a genome-scale metabolic model of Kandleria vitulina DSM 20405. It holds 64 reactions and 13 genes.
The model file names no subsystems; reactions are grouped by the subsystem or pathway that their identifiers have in BiGG, VMH, KEGG or MetaCyc, so a group may be only a fragment of its pathway.

1. 2-acyl-glycerophospho-glycerol acyltransferase (n-C12:0) (2AGPGAT120)
   2-Acyl-sn-glycero-3-phosphoglycerol (n-C12:0) + ATP + Dodecanoate (n-C12:0) => AMP + Phosphatidylglycerol (didodecanoyl, n-C12:0) + Diphosphate  (cytosol)

2. Acyl-(acyl carrier protein):phosphate acyltransferase (C14:1) (ACPPAT141)
   H+ + Phosphate + Cis-tetradec-7-enoyl-[acyl-carrier protein] (n-C14:1) => Acyl carrier protein + Tetradecanoyl-phosphate (n-C14:1)  (cytosol)

3. Acyl-phosphate:glycerol-3-phosphate acyltransferase (C14:1) (APG3PAT141)
   Glycerol 3-phosphate + Tetradecanoyl-phosphate (n-C14:1) => 1-tetradec-7-enoyl-sn-glycerol 3-phosphate + H+ + Phosphate  (cytosol)
   Genes: WP_031588581.1

4. 1-tetradec-7-enoyl-sn-glycerol 3-phosphate O-acyltransferase (n-C14:1) (AGPAT141), EC 2.3.1.51
   1-tetradec-7-enoyl-sn-glycerol 3-phosphate + Cis-tetradec-7-enoyl-[acyl-carrier protein] (n-C14:1) => Acyl carrier protein + 1,2-ditetradec-7-enoyl-sn-glycerol 3-phosphate  (cytosol)
   Genes: WP_029070092.1

5. Aldose reductase (acetol) (ALR4x)
   Acetol + H+ + Nicotinamide adenine dinucleotide - reduced => (R)-Propane-1,2-diol + Nicotinamide adenine dinucleotide  (cytosol)
   Genes: WP_031588854.1

6. Diacylglycerol kinase (n-C16:1) (DAGK161)
   1,2-Diacyl-sn-glycerol (dihexadec-9-enoyl, n-C16:1) + ATP => ADP + H+ + 1,2-dihexadec-9-enoyl-sn-glycerol 3-phosphate  (cytosol)
   Genes: WP_029071512.1

7. CDP-diacylglycerol synthetase (n-C16:1) (DASYN161), EC 2.7.7.41
   CTP + H+ + 1,2-dihexadec-9-enoyl-sn-glycerol 3-phosphate => CDP-1,2-dihexadec-9-enoylglycerol + Diphosphate  (cytosol)
   Genes: WP_031588939.1

8. Phosphatidylglycerol synthase (n-C16:1) (PGSA161), EC 2.7.8.5
   CDP-1,2-dihexadec-9-enoylglycerol + Glycerol 3-phosphate => CMP + H+ + Phosphatidylglycerophosphate (dihexadec-9-enoyl, n-C16:1)  (cytosol)
   Genes: WP_029071255.1 or WP_080703142.1

9. Phosphatidylglycerol phosphate phosphatase (n-C16:1) (PGPP161), EC 3.1.3.27
   H2O + Phosphatidylglycerophosphate (dihexadec-9-enoyl, n-C16:1) => Phosphatidylglycerol (dihexadec-9-enoyl, n-C16:1) + Phosphate  (cytosol)

10. Lysophospholipase L2 (2-acylglycerophosphotidate, n-C14:1) (LPLIPAL2A141), EC 3.1.1.5
   2-tetradec-7-enoyl-sn-glycerol 3-phosphate + H2O => Glycerol 3-phosphate + 2 H+ + Tetradecenoate (n-C14:1)  (cytosol)

11. Glycerol-3-phosphate acyltransferase (C12:0) (G3PAT120), EC 2.3.1.15
   Dodecanoyl-ACP (n-C12:0ACP) + Glycerol 3-phosphate => 1-dodecanoyl-sn-glycerol 3-phosphate + Acyl carrier protein  (cytosol)
   Genes: WP_029070634.1

12. 1-tetradecanoyl-sn-glycerol 3-phosphate O-acyltransferase (n-C12:0) (AGPAT120), EC 2.3.1.51
   1-dodecanoyl-sn-glycerol 3-phosphate + Dodecanoyl-ACP (n-C12:0ACP) => Acyl carrier protein + 1,2-didodecanoyl-sn-glycerol 3-phosphate  (cytosol)
   Genes: WP_029070092.1

13. CDP-diacylglycerol synthetase (n-C12:0) (DASYN120), EC 2.7.7.41
   CTP + H+ + 1,2-didodecanoyl-sn-glycerol 3-phosphate => CDP-1,2-didodecanoylglycerol + Diphosphate  (cytosol)
   Genes: WP_031588939.1

14. Phosphatidylglycerol synthase (n-C12:0) (PGSA120), EC 2.7.8.5
   CDP-1,2-didodecanoylglycerol + Glycerol 3-phosphate => CMP + H+ + Phosphatidylglycerophosphate (didodecanoyl, n-C12:0)  (cytosol)
   Genes: WP_029071255.1 or WP_080703142.1

15. Phosphatidylserine syntase (n-C12:0) (PSSA120), EC 2.7.8.8
   CDP-1,2-didodecanoylglycerol + L-Serine => CMP + H+ + Phosphatidylserine (didodecanoyl, n-C12:0)  (cytosol)
   Genes: WP_029071361.1

16. Phosphatidylserine decarboxylase (n-C12:0) (PSD120), EC 4.1.1.65
   H+ + Phosphatidylserine (didodecanoyl, n-C12:0) => CO2 + Phosphatidylethanolamine (didodecanoyl, n-C12:0)  (cytosol)
   Genes: WP_051550739.1

17. Glycerol-3-phosphate acyltransferase (C14:0) (G3PAT140), EC 2.3.1.15
   Glycerol 3-phosphate + Myristoyl-ACP (n-C14:0ACP) => 1-tetradecanoyl-sn-glycerol 3-phosphate + Acyl carrier protein  (cytosol)
   Genes: WP_029070634.1

18. 1-tetradecanoyl-sn-glycerol 3-phosphate O-acyltransferase (n-C14:0) (AGPAT140), EC 2.3.1.51
   1-tetradecanoyl-sn-glycerol 3-phosphate + Myristoyl-ACP (n-C14:0ACP) => Acyl carrier protein + 1,2-ditetradecanoyl-sn-glycerol 3-phosphate  (cytosol)
   Genes: WP_029070092.1

19. CDP-diacylglycerol synthetase (n-C14:0) (DASYN140), EC 2.7.7.41
   CTP + H+ + 1,2-ditetradecanoyl-sn-glycerol 3-phosphate => CDP-1,2-ditetradecanoylglycerol + Diphosphate  (cytosol)
   Genes: WP_031588939.1

20. Phosphatidylserine syntase (n-C14:0) (PSSA140)
   CDP-1,2-ditetradecanoylglycerol + L-Serine => CMP + H+ + Phosphatidylserine (ditetradecanoyl, n-C14:0)  (cytosol)
   Genes: WP_029071361.1

21. Phosphatidylserine decarboxylase (n-C14:0) (PSD140)
   H+ + Phosphatidylserine (ditetradecanoyl, n-C14:0) => CO2 + Phosphatidylethanolamine (ditetradecanoyl, n-C14:0)  (cytosol)
   Genes: WP_051550739.1

22. Glycerol-3-phosphate acyltransferase (C16:0) (G3PAT160), EC 2.3.1.15
   Glycerol 3-phosphate + Palmitoyl-ACP (n-C16:0ACP) => 1-hexadecanoyl-sn-glycerol 3-phosphate + Acyl carrier protein  (cytosol)
   Genes: WP_029070634.1

23. 1-hexadecanoyl-sn-glycerol 3-phosphate O-acyltransferase (n-C16:0) (AGPAT160), EC 2.3.1.51
   1-hexadecanoyl-sn-glycerol 3-phosphate + Palmitoyl-ACP (n-C16:0ACP) => Acyl carrier protein + 1,2-dihexadecanoyl-sn-glycerol 3-phosphate  (cytosol)
   Genes: WP_029070092.1

24. CDP-diacylglycerol synthetase (n-C16:0) (DASYN160), EC 2.7.7.41
   CTP + H+ + 1,2-dihexadecanoyl-sn-glycerol 3-phosphate => CDP-1,2-dihexadecanoylglycerol + Diphosphate  (cytosol)
   Genes: WP_031588939.1

25. Phosphatidylserine syntase (n-C16:0) (PSSA160), EC 2.7.8.8
   CDP-1,2-dihexadecanoylglycerol + L-Serine => CMP + H+ + Phosphatidylserine (dihexadecanoyl, n-C16:0)  (cytosol)
   Genes: WP_029071361.1

26. Phosphatidylserine decarboxylase (n-C16:0) (PSD160), EC 4.1.1.65
   H+ + Phosphatidylserine (dihexadecanoyl, n-C16:0) => CO2 + Phosphatidylethanolamine (dihexadecanoyl, n-C16:0)  (cytosol)
   Genes: WP_051550739.1

27. Glycerol-3-phosphate acyltransferase (C16:1) (G3PAT161), EC 2.3.1.15
   Glycerol 3-phosphate + Cis-hexadec-9-enoyl-[acyl-carrier protein] (n-C16:1) => 1-hexadec-9-enoyl-sn-glycerol 3-phosphate + Acyl carrier protein  (cytosol)
   Genes: WP_029070634.1

28. 1-hexadec-7-enoyl-sn-glycerol 3-phosphate O-acyltransferase (n-C16:1) (AGPAT161), EC 2.3.1.51
   1-hexadec-9-enoyl-sn-glycerol 3-phosphate + Cis-hexadec-9-enoyl-[acyl-carrier protein] (n-C16:1) => Acyl carrier protein + 1,2-dihexadec-9-enoyl-sn-glycerol 3-phosphate  (cytosol)
   Genes: WP_029070092.1

29. Glycerol-3-phosphate acyltransferase (C18:0) (G3PAT180), EC 2.3.1.15
   Glycerol 3-phosphate + Octadecanoyl-ACP (n-C18:0ACP) => 1-octadecanoyl-sn-glycerol 3-phosphate + Acyl carrier protein  (cytosol)
   Genes: WP_029070634.1

30. 1-octadecanoyl-sn-glycerol 3-phosphate O-acyltransferase (n-C18:0) (AGPAT180), EC 2.3.1.51
   1-octadecanoyl-sn-glycerol 3-phosphate + Octadecanoyl-ACP (n-C18:0ACP) => Acyl carrier protein + 1,2-dioctadecanoyl-sn-glycerol 3-phosphate  (cytosol)
   Genes: WP_029070092.1

31. CDP-diacylglycerol synthetase (n-C18:0) (DASYN180), EC 2.7.7.41
   CTP + H+ + 1,2-dioctadecanoyl-sn-glycerol 3-phosphate => CDP-1,2-dioctadecanoylglycerol + Diphosphate  (cytosol)
   Genes: WP_031588939.1

32. Phosphatidylserine syntase (n-C18:0) (PSSA180), EC 2.7.8.8
   CDP-1,2-dioctadecanoylglycerol + L-Serine => CMP + H+ + Phosphatidylserine (dioctadecanoyl, n-C18:0)  (cytosol)
   Genes: WP_029071361.1

33. Phosphatidylserine decarboxylase (n-C18:0) (PSD180), EC 4.1.1.65
   H+ + Phosphatidylserine (dioctadecanoyl, n-C18:0) => CO2 + Phosphatidylethanolamine (dioctadecanoyl, n-C18:0)  (cytosol)
   Genes: WP_051550739.1

34. Glycerol-3-phosphate acyltransferase (C18:1) (G3PAT181), EC 2.3.1.15
   Glycerol 3-phosphate + Cis-octadec-11-enoyl-[acyl-carrier protein] (n-C18:1) => 1-octadec-11-enoyl-sn-glycerol 3-phosphate + Acyl carrier protein  (cytosol)
   Genes: WP_029070634.1

35. 1-octadec-7-enoyl-sn-glycerol 3-phosphate O-acyltransferase (n-C18:1) (AGPAT181), EC 2.3.1.51
   1-octadec-11-enoyl-sn-glycerol 3-phosphate + Cis-octadec-11-enoyl-[acyl-carrier protein] (n-C18:1) => Acyl carrier protein + 1,2-dioctadec-11-enoyl-sn-glycerol 3-phosphate  (cytosol)
   Genes: WP_029070092.1

36. CDP-diacylglycerol synthetase (n-C18:1) (DASYN181), EC 2.7.7.41
   CTP + H+ + 1,2-dioctadec-11-enoyl-sn-glycerol 3-phosphate => CDP-1,2-dioctadec-11-enoylglycerol + Diphosphate  (cytosol)
   Genes: WP_031588939.1

37. Phosphatidylserine syntase (n-C18:1) (PSSA181), EC 2.7.8.8
   CDP-1,2-dioctadec-11-enoylglycerol + L-Serine => CMP + H+ + Phosphatidylserine (dioctadec-11-enoyl, n-C18:1)  (cytosol)
   Genes: WP_029071361.1

38. Phosphatidylserine decarboxylase (n-C18:1) (PSD181), EC 4.1.1.65
   H+ + Phosphatidylserine (dioctadec-11-enoyl, n-C18:1) => CO2 + Phosphatidylethanolamine (dioctadec-11-enoyl, n-C18:1)  (cytosol)
   Genes: WP_051550739.1

39. Glycerol-3-phosphate dehydrogenase (NAD) (G3PD1), EC 1.1.1.94
   Glycerol 3-phosphate + Nicotinamide adenine dinucleotide <=> Dihydroxyacetone phosphate + H+ + Nicotinamide adenine dinucleotide - reduced  (cytosol)
   Genes: WP_029070748.1

40. 2-acyl-glycerophospho-ethanolamine acyltransferase (n-C14:1) (2AGPEAT141)
   2-Acyl-sn-glycero-3-phosphoethanolamine (n-C14:1) + ATP + Tetradecenoate (n-C14:1) => AMP + Phosphatidylethanolamine (ditetradec-7-enoyl, n-C14:1) + Diphosphate  (cytosol)

41. Lysophospholipase L2 (2-acylglycerophosphoethanolamine, n-C16:0) (LPLIPAL2E160), EC 3.1.1.5
   2-Acyl-sn-glycero-3-phosphoethanolamine (n-C16:0) + H2O => Sn-Glycero-3-phosphoethanolamine + H+ + Hexadecanoate (n-C16:0)  (cytosol)
   Genes: WP_051654338.1

42. Glycerophosphodiester phosphodiesterase (Glycerophosphoethanolamine) (GPDDA2), EC 3.1.4.46
   Sn-Glycero-3-phosphoethanolamine + H2O => Ethanolamine + Glycerol 3-phosphate + H+  (cytosol)
   Genes: WP_031589247.1

43. Lysophospholipase L2 (2-acylglycerophosphoethanolamine, n-C18:0) (LPLIPAL2E180), EC 3.1.1.5
   2-Acyl-sn-glycero-3-phosphoethanolamine (n-C18:0) + H2O => Sn-Glycero-3-phosphoethanolamine + H+ + Octadecanoate (n-C18:0)  (cytosol)
   Genes: WP_051654338.1

44. Lysophospholipase L2 (2-acylglycerophosphoglycerol, n-C16:1) (LPLIPAL2G161)
   2-Acyl-sn-glycero-3-phosphoglycerol (n-C16:1) + H2O => Glycerophosphoglycerol + H+ + Hexadecenoate (n-C16:1)  (cytosol)

45. Glycerophosphodiester phosphodiesterase (Glycerophosphoglycerol) (GPDDA4), EC 3.1.4.46
   Glycerophosphoglycerol + H2O => Glycerol + Glycerol 3-phosphate + H+  (cytosol)
   Genes: WP_031589247.1

46. Phosphatidylglycerol phosphate phosphatase (periplasm, n-C14:0) (PGPP120pp), EC 3.1.3.27
   H2O + Phosphatidylglycerophosphate (didodecanoyl, n-C12:0) => Phosphatidylglycerol (didodecanoyl, n-C12:0) + Phosphate  (periplasm)

47. Phospholipase A1 (phosphatidylglycerol, n-C12:0) (periplasm) (PLIPA1G120pp)
   H2O + Phosphatidylglycerol (didodecanoyl, n-C12:0) => 2-Acyl-sn-glycero-3-phosphoglycerol (n-C12:0) + Dodecanoate (n-C12:0) + H+  (periplasm)

48. Phospholipase A2 (phosphatidylglycerol, n-C12:0) (periplasm) (PLIPA2G120pp)
   H2O + Phosphatidylglycerol (didodecanoyl, n-C12:0) => 1-Acyl-sn-glycero-3-phosphoglycerol (n-C12:0) + Dodecanoate (n-C12:0) + H+  (periplasm)

49. Lysophospholipase L1 (2-acylglycerophosphoglycerol, n-C12:0) (periplasm) (LPLIPAL1G120pp)
   1-Acyl-sn-glycero-3-phosphoglycerol (n-C12:0) + H2O => Dodecanoate (n-C12:0) + Glycerophosphoglycerol + H+  (periplasm)

50. Phosphatidylglycerol phosphate phosphatase (periplasm, n-C16:1) (PGPP161pp), EC 3.1.3.27
   H2O + Phosphatidylglycerophosphate (dihexadec-9-enoyl, n-C16:1) => Phosphatidylglycerol (dihexadec-9-enoyl, n-C16:1) + Phosphate  (periplasm)

51. Cardiolipin synthase (periplasmic, n-C16:1) (CLPNS161pp)
   2 Phosphatidylglycerol (dihexadec-9-enoyl, n-C16:1) <=> Cardiolipin (tetrahexadec-9-enoyl, n-C16:1) + Glycerol  (periplasm)

52. Cardiolipin hydrolase (periplasm, n-C16:1) (CLPNH161pp)
   Cardiolipin (tetrahexadec-9-enoyl, n-C16:1) + H2O => H+ + 1,2-dihexadec-9-enoyl-sn-glycerol 3-phosphate + Phosphatidylglycerol (dihexadec-9-enoyl, n-C16:1)  (periplasm)

53. Phosphatidate phosphatase (periplasmic, n-C16:1) (PAPA161pp)
   H2O + 1,2-dihexadec-9-enoyl-sn-glycerol 3-phosphate => 1,2-Diacyl-sn-glycerol (dihexadec-9-enoyl, n-C16:1) + Phosphate  (periplasm)

54. Phospholipase A1 (phosphatidylglycerol, n-C16:1) (periplasm) (PLIPA1G161pp)
   H2O + Phosphatidylglycerol (dihexadec-9-enoyl, n-C16:1) => 2-Acyl-sn-glycero-3-phosphoglycerol (n-C16:1) + H+ + Hexadecenoate (n-C16:1)  (periplasm)

55. Phospholipase A1 (phosphatidate, n-C14:1) (periplasm) (PLIPA1A141pp), EC 3.1.1.32
   H2O + 1,2-ditetradec-7-enoyl-sn-glycerol 3-phosphate => 2-tetradec-7-enoyl-sn-glycerol 3-phosphate + Tetradecenoate (n-C14:1)  (periplasm)

56. Phospholipase A1 (phosphatidylethanolamine, n-C14:1) (periplasm) (PLIPA1E141pp)
   H2O + Phosphatidylethanolamine (ditetradec-7-enoyl, n-C14:1) => 2-Acyl-sn-glycero-3-phosphoethanolamine (n-C14:1) + H+ + Tetradecenoate (n-C14:1)  (periplasm)

57. Phospholipase A1 (phosphatidylethanolamine, n-C16:0) (periplasm) (PLIPA1E160pp), EC 3.1.1.32
   H2O + Phosphatidylethanolamine (dihexadecanoyl, n-C16:0) => 2-Acyl-sn-glycero-3-phosphoethanolamine (n-C16:0) + H+ + Hexadecanoate (n-C16:0)  (periplasm)

58. Phospholipase A1 (phosphatidylethanolamine, n-C18:0) (periplasm) (PLIPA1E180pp), EC 3.1.1.32
   H2O + Phosphatidylethanolamine (dioctadecanoyl, n-C18:0) => 2-Acyl-sn-glycero-3-phosphoethanolamine (n-C18:0) + H+ + Octadecanoate (n-C18:0)  (periplasm)

59. Phospholipase A2 (phosphatidylethanolamine, n-C12:0) (periplasm) (PLIPA2E120pp)
   H2O + Phosphatidylethanolamine (didodecanoyl, n-C12:0) => 1-Acyl-sn-glycero-3-phosphoethanolamine (n-C12:0) + Dodecanoate (n-C12:0) + H+  (periplasm)

60. Lysophospholipase L1 (2-acylglycerophosphoethanolamine, n-C12:0) (periplasm) (LPLIPAL1E120pp)
   1-Acyl-sn-glycero-3-phosphoethanolamine (n-C12:0) + H2O => Dodecanoate (n-C12:0) + Sn-Glycero-3-phosphoethanolamine + H+  (periplasm)

61. Phospholipase A2 (phosphatidylethanolamine, n-C14:0) (periplasm) (PLIPA2E140pp)
   H2O + Phosphatidylethanolamine (ditetradecanoyl, n-C14:0) => 1-Acyl-sn-glycero-3-phosphoethanolamine (n-C14:0) + H+ + Tetradecanoate (n-C14:0)  (periplasm)

62. Lysophospholipase L1 (2-acylglycerophosphoethanolamine, n-C14:0) (periplasm) (LPLIPAL1E140pp)
   1-Acyl-sn-glycero-3-phosphoethanolamine (n-C14:0) + H2O => Sn-Glycero-3-phosphoethanolamine + H+ + Tetradecanoate (n-C14:0)  (periplasm)

63. Phospholipase A2 (phosphatidylethanolamine, n-C18:1) (periplasm) (PLIPA2E181pp)
   H2O + Phosphatidylethanolamine (dioctadec-11-enoyl, n-C18:1) => 1-Acyl-sn-glycero-3-phosphoethanolamine (n-C18:1) + H+ + Octadecenoate (n-C18:1)  (periplasm)

64. Lysophospholipase L1 (2-acylglycerophosphoethanolamine, n-C18:1) (periplasm) (LPLIPAL1E181pp)
   1-Acyl-sn-glycero-3-phosphoethanolamine (n-C18:1) + H2O => Sn-Glycero-3-phosphoethanolamine + H+ + Octadecenoate (n-C18:1)  (periplasm)